Organism: Bos taurus
Category: Metabolite Pathway / Metabolic
Propagated by homology from SMP0022334

## Summary
A triglyceride (TG, triacylglycerol, TAG, or triacylglyceride) is an ester derived from glycerol and three fatty acids. Triglycerides are the main constituents of body fat in humans and other animals, as well as vegetable fat. They are also present in the blood to enable the bidirectional transference of adipose fat and blood glucose from the liver, and are a major component of human skin oils. (Wikipedia) De novo biosynthesis of triglycerides is also known as the phosphatidic acid pathway, and it is mainly associated with the liver and adipose tissue. All membrane-localized enzymes are coloured dark green in the image. First, dihydroxyacetone phosphate (or glycerone phosphate) from glycolysis is used by the cytosolic enzyme glycerol-3-phosphate dehydrogenase [NAD(+)] to synthesize sn-glycerol 3-phosphate. Second, the mitochondrial outer membrane enzyme glycerol-3-phosphate acyltransferase esterifies an acyl-group to the sn-1 position of sn-glycerol 3-phosphate to form 1-acyl-sn-glycerol 3-phosphate (lysophosphatidic acid or LPA). The next three steps are localized to the endoplasmic reticulum membrane. The enzyme 1-acyl-sn-glycerol-3-phosphate acyltransferase converts LPA into phosphatidic acid (1,2-diacyl-sn-glycerol 3-phosphate) by esterifying an acyl-group to the sn-2 position of the glycerol backbone. Next, magnesium-dependent phosphatidate phosphatase catalyzes the conversion of phosphatidic acid into diacylglycerol. Last, the enzyme diacylglycerol O-acyltransferase synthesizes triacylglycerol from diacylglycerol and a fatty acyl-CoA.

## Reactions among these elements
1. Dihydroxyacetone phosphate + NADH => Glycerol 3-phosphate + NAD; enzyme: Glycerol-3-phosphate dehydrogenase [NAD(+)], cytoplasmic (GPD1)
2. Oleoyl-CoA + Glycerol 3-phosphate => Coenzyme A + LysoPA(18:1(9Z)/0:0); enzyme: Glycerol-3-phosphate acyltransferase (GNPAT), glycerol-3-phosphate acyltransferase
3. LysoPA(18:1(9Z)/0:0) + Erucoyl-CoA => Coenzyme A + PA(18:1(9Z)/22:1(13Z)); enzyme: 1-Acyl-sn-glycerol-3-phosphate acyltransferase (AGPAT1)
4. PA(18:1(9Z)/22:1(13Z)) + Water => DG(18:1(9Z)/22:1(13Z)/0:0) + Phosphate; enzyme: Phosphatidate phosphatase
5. DG(18:1(9Z)/22:1(13Z)/0:0) + Meadoyl-CoA => TG(18:1(9Z)/22:1(13Z)/20:3(5Z,8Z,11Z)) + Coenzyme A; enzyme: Diacylglycerol O-acyltransferase

## Proteins
Glycerol-3-phosphate dehydrogenase [NAD(+)], cytoplasmic (GPD1, Q5EA88)

## Metabolites
Coenzyme A; DG(18:1(9Z)/22:1(13Z)/0:0); Dihydroxyacetone phosphate; Erucoyl-CoA; Glycerol 3-phosphate; Hydrogen Ion; LysoPA(18:1(9Z)/0:0); Meadoyl-CoA; NAD; NADH; Oleoyl-CoA; PA(18:1(9Z)/22:1(13Z)); Phosphate; TG(18:1(9Z)/22:1(13Z)/20:3(5Z,8Z,11Z)); Water

## References
PMID 16305752, PMID 16276094, PMID 11860120, PMID 19393038, PMID 11827942, PMID 12077321

Pathway: De Novo Triacylglycerol Biosynthesis TG(18:1(9Z)/22:1(13Z)/20:3(5Z,8Z,11Z)) (SMP0155131, PW156800)